One subsystem of AGORA2 Cutibacterium acnes HL027PA1, a genome-scale metabolic model of Cutibacterium acnes HL027PA1, version 2.01: 160 reactions and 67 genes (part 1 of 2).

1. 2-Acyl-1-(1-alkenyl)-sn-glycero-3-phosphate hydrolase
   2-Acyl-1-(1-Alkenyl)-Sn-Glycero-3-Phosphate + Water <=> 1-Alkenyl-2-acylglycerol + 2 proton + hydrogenphosphate  (cytosol)
   Genes: WP_032505200.1

2. CDPcholine:1-alkenyl-2-acylglycerol cholinephosphotransferase
   1-Alkenyl-2-acylglycerol + CDPcholine <=> Choline plasmalogen + CMP + proton  (cytosol)
   Genes: WP_002524713.1

3. 1-tetradecanoyl-sn-glycerol 3-phosphate O-acyltransferase (n-C12:0), EC 2.3.1.51
   1-acyl-sn-glycerol 3-phosphate(2-) + Dodecanoyl-ACP (n-C12:0ACP) => acyl carrier protein + 1,2-didodecanoyl-sn-glycerol 3-phosphate  (cytosol)
   Genes: HMPREF9609_RS07600 or WP_002516470.1 or HMPREF9609_RS08455 or WP_002515236.1 or WP_002517791.1 or WP_014166978.1 or HMPREF9609_RS08810

4. 2-methylbutanoyl-CoA[acyl-carrier-protein] transferase, EC 2.3.1.180
   2-methylbutanoyl-CoA(4-) + acyl carrier protein <=> 2-methylbutanoyl-ACP,2-methylbutyryl-ACP + Coenzyme A  (cytosol)
   Genes: HMPREF9609_RS06435

5. 14-methyl-hexa-decanoyl-ACP[acyl-carrier-protein] transferase, EC 2.3.1.180
   14-methyl-hexa-decanoyl-ACP + Coenzyme A <=> acyl carrier protein + fa12coa,Anteiso-C17:0 CoA Anteisoheptadecanoyl-CoA  (cytosol)
   Genes: HMPREF9609_RS06435

6. 12-methyl-tetra-decanoyl-ACP[acyl-carrier-protein] transferase, EC 2.3.1.180
   12-methyl-tetra-decanoyl-ACP + Coenzyme A <=> acyl carrier protein + fa4coa,Anteiso-C15:0 CoA Anteisopentadecanoyl-CoA  (cytosol)
   Genes: HMPREF9609_RS06435

7. 2-methylpropionyl-CoA[acyl-carrier-protein] transferase, EC 2.3.1.180
   acyl carrier protein + isobutyryl-CoA(4-) <=> 2-methylpropionyl-ACP,isobutyryl-ACP + Coenzyme A  (cytosol)
   Genes: HMPREF9609_RS06435

8. 14-methyl-pentadecanoyl-ACP[acyl-carrier-protein] transferase, EC 2.3.1.180
   14-methyl-pentadecanoyl-ACP + Coenzyme A <=> acyl carrier protein + fa6coa,Iso-C16:0 CoA Isohexadecanoyl-CoA  (cytosol)
   Genes: HMPREF9609_RS06435

9. 15-methyl-hexa-decanoyl-ACP[acyl-carrier-protein] transferase, EC 2.3.1.180
   15-methyl-hexa-decanoyl-ACP + Coenzyme A <=> acyl carrier protein + fa11coa, Iso-C17:0 CoA Isoheptadecanoyl-CoA  (cytosol)
   Genes: HMPREF9609_RS06435

10. 13-methyl-tetra-decanoyl-ACP[acyl-carrier-protein] transferase, EC 2.3.1.180
   13-methyl-tetra-decanoyl-ACP + Coenzyme A <=> acyl carrier protein + fa3coa,Iso-C15:0 CoA Isopentadecanoyl-CoA  (cytosol)
   Genes: HMPREF9609_RS06435

11. 12-methyl-tridecanoyl-ACP[acyl-carrier-protein] transferase, EC 2.3.1.180
   12-methyl-tridecanoyl-ACP + Coenzyme A <=> acyl carrier protein + fa1coa,Iso-C14:0 CoA Isotetradecanoyl-CoA  (cytosol)
   Genes: HMPREF9609_RS06435

12. 3-methylbutanoyl-CoA[acyl-carrier-protein] transferase, EC 2.3.1.180
   acyl carrier protein + Isovaleryl-CoA <=> 3-methylbutanoyl-ACP,isovaleryl-ACP + Coenzyme A  (cytosol)
   Genes: HMPREF9609_RS06435

13. hexadecanoyl-ACP[acyl-carrier-protein] transferase, EC 2.3.1.180
   Coenzyme A + Palmitoyl-ACP (n-C16:0ACP) <=> acyl carrier protein + Palmitoyl-CoA (n-C16:0CoA)  (cytosol)
   Genes: HMPREF9609_RS06435

14. stearyl-ACP[acyl-carrier-protein] transferase, EC 2.3.1.180
   Coenzyme A + Octadecanoyl-ACP (n-C18:0ACP) <=> acyl carrier protein + Stearoyl-CoA (n-C18:0CoA)  (cytosol)
   Genes: HMPREF9609_RS06435

15. tetradecanoyl-ACP[acyl-carrier-protein] transferase, EC 2.3.1.180
   Coenzyme A + Myristoyl-ACP (n-C14:0ACP) <=> acyl carrier protein + Tetradecanoyl-CoA (n-C14:0CoA)  (cytosol)
   Genes: HMPREF9609_RS06435

16. myristoyl-1-acylglycerol-3-phosphate O-acyltransferase, EC 2.3.1.51
   1-tetradecanoyl-sn-glycerol 3-phosphate + Tetradecanoyl-CoA (n-C14:0CoA) => Coenzyme A + 1,2-ditetradecanoyl-sn-glycerol 3-phosphate  (cytosol)
   Genes: WP_002517791.1 or WP_014166978.1 or HMPREF9609_RS08810 or WP_002515236.1 or HMPREF9609_RS07600 or WP_002516470.1 or HMPREF9609_RS08455

17. CDP-diacylglycerol synthetase (n-C14:0), EC 2.7.7.41
   CTP + proton + 1,2-ditetradecanoyl-sn-glycerol 3-phosphate => CDP-1,2-ditetradecanoylglycerol + Diphosphate  (cytosol)
   Genes: HMPREF9609_RS00490 or WP_002516978.1

18. Phosphatidylglycerol synthase (n-C14:0), EC 2.7.8.5
   CDP-1,2-ditetradecanoylglycerol + Glycerol 3-phosphate => CMP + proton + Phosphatidylglycerophosphate (ditetradecanoyl, n-C14:0)  (cytosol)
   Genes: HMPREF9609_RS06325 or HMPREF9609_RS05960 or WP_002513638.1 or WP_002518986.1 or HMPREF9609_RS05965 or WP_002517845.1

19. stearoyl-1-acylglycerol-3-phosphate O-acyltransferase, EC 2.3.1.51
   1-octadecanoyl-sn-glycerol 3-phosphate + Stearoyl-CoA (n-C18:0CoA) => Coenzyme A + 1,2-dioctadecanoyl-sn-glycerol 3-phosphate  (cytosol)
   Genes: HMPREF9609_RS07600 or WP_002516470.1 or HMPREF9609_RS08455 or WP_002515236.1 or WP_002517791.1 or WP_014166978.1 or HMPREF9609_RS08810

20. CDP-diacylglycerol synthetase (n-C18:0), EC 2.7.7.41
   CTP + proton + 1,2-dioctadecanoyl-sn-glycerol 3-phosphate => CDP-1,2-dioctadecanoylglycerol + Diphosphate  (cytosol)
   Genes: WP_002516978.1 or HMPREF9609_RS00490

21. Phosphatidylglycerol synthase (n-C18:0), EC 2.7.8.5
   CDP-1,2-dioctadecanoylglycerol + Glycerol 3-phosphate => CMP + proton + Phosphatidylglycerophosphate (dioctadecanoyl, n-C18:0)  (cytosol)
   Genes: HMPREF9609_RS05960 or HMPREF9609_RS06325 or WP_002517845.1 or HMPREF9609_RS05965 or WP_002518986.1 or WP_002513638.1

22. phosphatidylglycerol phosphate phosphatase (n-C18:0), EC 3.1.3.27
   Water + Phosphatidylglycerophosphate (dioctadecanoyl, n-C18:0) => Phosphatidylglycerol (dioctadecanoyl, n-C18:0) + hydrogenphosphate  (cytosol)

23. stearoyl-cardiolipin synthase, EC 2.7.8.-
   2 Phosphatidylglycerol (dioctadecanoyl, n-C18:0) <=> cardiolipin (tetraoctadecanoyl, n-C18:0) + Glycerol  (cytosol)
   Genes: HMPREF9609_RS10775

24. myristoyl-cardiolipin synthase, EC 2.7.8.-
   2 Phosphatidylglycerol (ditetradecanoyl, n-C14:0) <=> cardiolipin (tetratetradecanoyl, n-C14:0) + Glycerol  (cytosol)
   Genes: HMPREF9609_RS10775

25. palmitoyl-cardiolipin synthase, EC 2.7.8.-
   2 Phosphatidylglycerol (dihexadecanoyl, n-C16:0) <=> cardiolipin (tetrahexadecanoyl, n-C16:0) + Glycerol  (cytosol)
   Genes: HMPREF9609_RS10775

26. anteisopentadecanoyl-cardiolipin synthase, EC 2.7.8.-
   2 Phosphatidylglycerol (12-methyl-tetradecanoyl, anteiso-C15) <=> cardiolipin (12-methyl-tetradecanoyl, anteiso-C15) + Glycerol  (cytosol)
   Genes: HMPREF9609_RS10775

27. anteisoheptadecanoyl-cardiolipin synthase, EC 2.7.8.-
   2 Phosphatidylglycerol (14-methyl-hexadecanoyl, anteiso-C17) <=> cardiolipin (14-methyl-hexadecanoyl, anteiso-C17) + Glycerol  (cytosol)
   Genes: HMPREF9609_RS10775

28. isotetradecanoyl-cardiolipin synthase, EC 2.7.8.-
   2 Phosphatidylglycerol (12-methyltridecanoyl, iso-C14) <=> cardiolipin (12-methyl-tridecanoyl, iso-C14) + Glycerol  (cytosol)
   Genes: HMPREF9609_RS10775

29. isopentadecanoyl-cardiolipin synthase, EC 2.7.8.-
   2 Phosphatidylglycerol (13-methyltetradecanoyl, iso-C15) <=> cardiolipin (13-methyl-tetradecanoyl, iso-C15) + Glycerol  (cytosol)
   Genes: HMPREF9609_RS10775

30. isohexadecanoyl-cardiolipin synthase, EC 2.7.8.-
   2 Phosphatidylglycerol (14-methylpentadecanoyl, iso-C16) <=> cardiolipin (14-methyl-pentadecanoyl, iso-C16) + Glycerol  (cytosol)
   Genes: HMPREF9609_RS10775

31. isoheptadecanoyl-cardiolipin synthase, EC 2.7.8.-
   2 Phosphatidylglycerol (15-methyl-hexadecanoyl, iso-C17) <=> cardiolipin (15-methyl-hexadecanoyl, iso-C17) + Glycerol  (cytosol)
   Genes: HMPREF9609_RS10775

32. Glycerol Kinase, EC 2.7.1.30
   ATP + Glycerol => ADP + Glycerol 3-phosphate + proton  (cytosol)
   Genes: WP_002524547.1 or HMPREF9609_RS04745

33. glycerol-3-phosphate acyltransferase (C18:0), EC 2.3.1.15
   Glycerol 3-phosphate + Octadecanoyl-ACP (n-C18:0ACP) => 1-octadecanoyl-sn-glycerol 3-phosphate + acyl carrier protein  (cytosol)

34. 1-octadecanoyl-sn-glycerol 3-phosphate O-acyltransferase (n-C18:0), EC 2.3.1.51
   1-octadecanoyl-sn-glycerol 3-phosphate + Octadecanoyl-ACP (n-C18:0ACP) => acyl carrier protein + 1,2-dioctadecanoyl-sn-glycerol 3-phosphate  (cytosol)
   Genes: WP_014166978.1 or HMPREF9609_RS08810 or WP_002517791.1 or HMPREF9609_RS08455 or WP_002516470.1 or HMPREF9609_RS07600 or WP_002515236.1

35. Phosphatidate phosphatase (n-C18:0), EC 3.1.3.4
   Water + 1,2-dioctadecanoyl-sn-glycerol 3-phosphate => 1,2-Diacyl-sn-glycerol (dioctadecanoyl, n-C18:0) + hydrogenphosphate  (cytosol)

36. diacylglycerol kinase (n-C18:0), EC 2.7.1.107
   1,2-Diacyl-sn-glycerol (dioctadecanoyl, n-C18:0) + ATP => ADP + proton + 1,2-dioctadecanoyl-sn-glycerol 3-phosphate  (cytosol)
   Genes: WP_002522165.1 or WP_002515033.1

37. Lysophospholipase L1 (2-acylglycerophosphotidate, n-C18:0), EC 3.1.1.5
   1-octadecanoyl-sn-glycerol 3-phosphate + Water => Glycerol 3-phosphate + proton + octadecanoate (n-C18:0)  (cytosol)
   Genes: (WP_002518388.1 or WP_002515422.1 or WP_073860679.1 or HMPREF9609_RS01300 or HMPREF9609_RS01305 or HMPREF9609_RS08045) or (HMPREF9609_RS09245 or HMPREF9609_RS00975 or HMPREF9609_RS09240 or HMPREF9609_RS00970)

38. anteisoheptadecanoyl-glycerol-3-phosphate O-acyltransferase, EC 2.3.1.15
   fa12coa,Anteiso-C17:0 CoA Anteisoheptadecanoyl-CoA + Glycerol 3-phosphate => 1-anteisoheptadecanoyl-sn-glycerol 3-phosphate (14-methyl-hexadecanoyl, anteiso-C17) + Coenzyme A  (cytosol)

39. anteisoheptadecanoyl-1-acylglycerol-3-phosphate O-acyltransferase, EC 2.3.1.51
   1-anteisoheptadecanoyl-sn-glycerol 3-phosphate (14-methyl-hexadecanoyl, anteiso-C17) + fa12coa,Anteiso-C17:0 CoA Anteisoheptadecanoyl-CoA => Coenzyme A + 1,2-dianteisoheptadecanoyl-sn-glycerol 3-phosphate (14-methyl-hexadecanoyl, anteiso-C17)  (cytosol)
   Genes: WP_002516470.1 or HMPREF9609_RS07600 or HMPREF9609_RS08455 or WP_002515236.1 or WP_014166978.1 or HMPREF9609_RS08810 or WP_002517791.1

40. anteisoheptadecanoyl-phosphatidate cytidylyltransferase, EC 2.7.7.41
   CTP + proton + 1,2-dianteisoheptadecanoyl-sn-glycerol 3-phosphate (14-methyl-hexadecanoyl, anteiso-C17) => CDP-1,2-dianteisoheptadecanoylglycerol (14-methyl-hexadecanoyl, anteiso-C17) + Diphosphate  (cytosol)
   Genes: WP_002516978.1 or HMPREF9609_RS00490

41. anteisoheptadecanoyl-CDPdiacylglycerolsn-glycerol-3-phosphate 3-phosphatidyltransferase, EC 2.7.8.5
   CDP-1,2-dianteisoheptadecanoylglycerol (14-methyl-hexadecanoyl, anteiso-C17) + Glycerol 3-phosphate => CMP + proton + Phosphatidylglycerophosphate (14-methyl-hexadecanoyl, anteiso-C17)  (cytosol)
   Genes: WP_002517845.1 or HMPREF9609_RS05965 or WP_002513638.1 or WP_002518986.1 or HMPREF9609_RS05960 or HMPREF9609_RS06325

42. anteisoheptadecanoyl-Phosphatidylglycerophosphate phosphohydrolase, EC 3.1.3.27
   Water + Phosphatidylglycerophosphate (14-methyl-hexadecanoyl, anteiso-C17) => Phosphatidylglycerol (14-methyl-hexadecanoyl, anteiso-C17) + hydrogenphosphate  (cytosol)

43. anteisoheptadecanoyl-CDPdiacylglycerol-serine O-phosphatidyltransferase, EC 2.7.8.8
   CDP-1,2-dianteisoheptadecanoylglycerol (14-methyl-hexadecanoyl, anteiso-C17) + L-serine => CMP + proton + Phosphatidylserine (14-methyl-hexadecanoyl, anteiso-C17)  (cytosol)

44. anteisoheptadecanoyl-phosphatidylserine decarboxylase, EC 4.1.1.65
   proton + Phosphatidylserine (14-methyl-hexadecanoyl, anteiso-C17) => Carbon dioxide + Phosphatidylethanolamine (14-methyl-hexadecanoyl, anteiso-C17)  (cytosol)

45. anteisoheptadecanoyl-phosphatidic acid phosphatase, EC 3.1.3.4
   Water + 1,2-dianteisoheptadecanoyl-sn-glycerol 3-phosphate (14-methyl-hexadecanoyl, anteiso-C17) => 1,2-Dianteisoheptadecanoyl-sn-glycerol + hydrogenphosphate  (cytosol)

46. anteisoheptadecanoyl-UDP-glucosyltransferase (monoglucosyl)
   1,2-Dianteisoheptadecanoyl-sn-glycerol + UDPglucose <=> proton + Monoglucosyl-1,2 dianteisoheptadecanoylglycerol + UDP  (cytosol)

47. anteisoheptadecanoyl-UDP-glucosyltransferase (diglucosyl)
   Monoglucosyl-1,2 dianteisoheptadecanoylglycerol + UDPglucose <=> Diglucosyl-1,2 dianteisoheptadecanoylglycerol + proton + UDP  (cytosol)

48. anteisoheptadecanoyl-Diacylglycerol kinase, EC 2.7.1.107
   1,2-Dianteisoheptadecanoyl-sn-glycerol + ATP => ADP + proton + 1,2-dianteisoheptadecanoyl-sn-glycerol 3-phosphate (14-methyl-hexadecanoyl, anteiso-C17)  (cytosol)
   Genes: WP_002522165.1 or WP_002515033.1

49. isoheptadecanoyl-glycerol-3-phosphate O-acyltransferase, EC 2.3.1.15
   Glycerol 3-phosphate + fa11coa, Iso-C17:0 CoA Isoheptadecanoyl-CoA => 1-isoheptadecanoyl-sn-glycerol 3-phosphate (15-methyl-hexadecanoyl, iso-C17) + Coenzyme A  (cytosol)

50. isoheptadecanoyl-1-acylglycerol-3-phosphate O-acyltransferase, EC 2.3.1.51
   1-isoheptadecanoyl-sn-glycerol 3-phosphate (15-methyl-hexadecanoyl, iso-C17) + fa11coa, Iso-C17:0 CoA Isoheptadecanoyl-CoA => Coenzyme A + 1,2-diisoheptadecanoyl-sn-glycerol 3-phosphate (15-methyl-hexadecanoyl, iso-C17)  (cytosol)
   Genes: WP_014166978.1 or HMPREF9609_RS08810 or WP_002517791.1 or WP_002515236.1 or WP_002516470.1 or HMPREF9609_RS08455 or HMPREF9609_RS07600

51. isoheptadecanoyl-phosphatidate cytidylyltransferase, EC 2.7.7.41
   CTP + proton + 1,2-diisoheptadecanoyl-sn-glycerol 3-phosphate (15-methyl-hexadecanoyl, iso-C17) => CDP-1,2-diisoheptadecanoylglycerol (15-methyl-hexadecanoyl, iso-C17) + Diphosphate  (cytosol)
   Genes: HMPREF9609_RS00490 or WP_002516978.1

52. isoheptadecanoyl-CDPdiacylglycerolsn-glycerol-3-phosphate 3-phosphatidyltransferase, EC 2.7.8.5
   CDP-1,2-diisoheptadecanoylglycerol (15-methyl-hexadecanoyl, iso-C17) + Glycerol 3-phosphate => CMP + proton + Phosphatidylglycerophosphate (15-methyl-hexadecanoyl, iso-C17)  (cytosol)
   Genes: HMPREF9609_RS06325 or HMPREF9609_RS05960 or WP_002517845.1 or WP_002513638.1 or WP_002518986.1 or HMPREF9609_RS05965

53. isoheptadecanoyl-Phosphatidylglycerophosphate phosphohydrolase, EC 3.1.3.27
   Water + Phosphatidylglycerophosphate (15-methyl-hexadecanoyl, iso-C17) => Phosphatidylglycerol (15-methyl-hexadecanoyl, iso-C17) + hydrogenphosphate  (cytosol)

54. isoheptadecanoyl-CDPdiacylglycerol-serine O-phosphatidyltransferase, EC 2.7.8.8
   CDP-1,2-diisoheptadecanoylglycerol (15-methyl-hexadecanoyl, iso-C17) + L-serine => CMP + proton + Phosphatidylserine (15-methyl-hexadecanoyl, iso-C17)  (cytosol)

55. isoheptadecanoyl-phosphatidylserine decarboxylase, EC 4.1.1.65
   proton + Phosphatidylserine (15-methyl-hexadecanoyl, iso-C17) => Carbon dioxide + Phosphatidylethanolamine (15-methyl-hexadecanoyl, iso-C17)  (cytosol)

56. isoheptadecanoyl-phosphatidic acid phosphatase, EC 3.1.3.4
   Water + 1,2-diisoheptadecanoyl-sn-glycerol 3-phosphate (15-methyl-hexadecanoyl, iso-C17) => 1,2-Diisoheptadecanoyl-sn-glycerol + hydrogenphosphate  (cytosol)

57. isoheptadecanoyl-Diacylglycerol kinase, EC 2.7.1.107
   1,2-Diisoheptadecanoyl-sn-glycerol + ATP => ADP + proton + 1,2-diisoheptadecanoyl-sn-glycerol 3-phosphate (15-methyl-hexadecanoyl, iso-C17)  (cytosol)
   Genes: WP_002522165.1 or WP_002515033.1

58. glycerol-3-phosphate cytidylyltransferase, EC 2.7.7.39
   CTP + Glycerol 3-phosphate + proton => CDPglycerol + Diphosphate  (cytosol)

59. Glycerol-3-Phosphate Dehydrogenase (NAD), EC 1.1.1.94
   Glycerol 3-phosphate + Nicotinamide adenine dinucleotide <=> Dihydroxyacetone phosphate + proton + Nicotinamide adenine dinucleotide - reduced  (cytosol)

60. Alkaline Phosphatase, EC 3.1.3.1
   Dihydroxyacetone phosphate + Water => glycerone + hydrogenphosphate  (cytosol)
   Genes: WP_002515873.1 or WP_002515940.1 or WP_002515785.1 or WP_002524882.1

61. dihydroxyacetone kinase, EC 2.7.1.29
   ATP + glycerone => ADP + Dihydroxyacetone phosphate + proton  (cytosol)
   Genes: HMPREF9609_RS01435

62. glycerol-3-phosphate dehydrogenase (ubiquinone-8), EC 1.1.99.5
   Glycerol 3-phosphate + Ubiquinone-8 => Dihydroxyacetone phosphate + Ubiquinol-8  (cytosol)
   Genes: WP_002516474.1

63. glycerol-3-phosphate dehydrogenase (menaquinone-8), EC 1.1.99.5
   Glycerol 3-phosphate + Menaquinone 8 => Dihydroxyacetone phosphate + Menaquinol 8  (cytosol)
   Genes: (WP_002516442.1 or HMPREF9609_RS08510) and HMPREF9609_RS08515

64. glycerol-3-phosphate dehydrogenase (demethylmenaquinone-8), EC 1.1.99.5
   2-Demethylmenaquinone 8 + Glycerol 3-phosphate => 2-Demethylmenaquinol 8 + Dihydroxyacetone phosphate  (cytosol)
   Genes: HMPREF9609_RS08515 and (HMPREF9609_RS08510 or WP_002516442.1)

65. glycerol 3 phosphate dehydrogenase FAD irreversible
   Flavin adenine dinucleotide oxidized + Glycerol 3-phosphate => Dihydroxyacetone phosphate + Flavin adenine dinucleotide reduced  (cytosol)
   Genes: (WP_002516442.1 or HMPREF9609_RS08510) or HMPREF9609_RS08515 or WP_002516474.1

66. Phosphatidylglycerol synthase (n-C12:0), EC 2.7.8.5
   CDP-1,2-didodecanoylglycerol + Glycerol 3-phosphate => CMP + proton + Phosphatidylglycerophosphate (didodecanoyl, n-C12:0)  (cytosol)
   Genes: WP_002517845.1 or WP_002513638.1 or WP_002518986.1 or HMPREF9609_RS05965 or HMPREF9609_RS06325 or HMPREF9609_RS05960

67. Phosphatidylglycerol synthase (n-C14:1), EC 2.7.8.5
   CDP-1,2-ditetradec-7-enoylglycerol + Glycerol 3-phosphate => CMP + proton + Phosphatidylglycerophosphate (ditetradec-7-enoyl, n-C14:1)  (cytosol)
   Genes: HMPREF9609_RS06325 or HMPREF9609_RS05960 or WP_002513638.1 or WP_002518986.1 or HMPREF9609_RS05965 or WP_002517845.1

68. Phosphatidylglycerol synthase (n-C16:0), EC 2.7.8.5
   CDP-1,2-dihexadecanoylglycerol + Glycerol 3-phosphate => CMP + proton + Phosphatidylglycerophosphate (dihexadecanoyl, n-C16:0)  (cytosol)
   Genes: WP_002518986.1 or WP_002513638.1 or HMPREF9609_RS05965 or WP_002517845.1 or HMPREF9609_RS06325 or HMPREF9609_RS05960

69. Phosphatidylglycerol synthase (n-C16:1), EC 2.7.8.5
   CDP-1,2-dihexadec-9-enoylglycerol + Glycerol 3-phosphate => CMP + proton + Phosphatidylglycerophosphate (dihexadec-9-enoyl, n-C16:1)  (cytosol)
   Genes: WP_002517845.1 or HMPREF9609_RS05965 or WP_002518986.1 or WP_002513638.1 or HMPREF9609_RS05960 or HMPREF9609_RS06325

70. Phosphatidylglycerol synthase (n-C18:1), EC 2.7.8.5
   CDP-1,2-dioctadec-11-enoylglycerol + Glycerol 3-phosphate => CMP + proton + Phosphatidylglycerophosphate (dioctadec-11-enoyl, n-C18:1)  (cytosol)
   Genes: HMPREF9609_RS05965 or WP_002518986.1 or WP_002513638.1 or WP_002517845.1 or HMPREF9609_RS05960 or HMPREF9609_RS06325

71. anteisopentadecanoyl-CDPdiacylglycerolsn-glycerol-3-phosphate 3-phosphatidyltransferase, EC 2.7.8.5
   CDP-1,2-dianteisopentadecanoylglycerol (12-methyl-tetradecanoyl, anteiso-C15) + Glycerol 3-phosphate => CMP + proton + Phosphatidylglycerophosphate (12-methyl-tetradecanoyl, anteiso-C15)  (cytosol)
   Genes: HMPREF9609_RS06325 or HMPREF9609_RS05960 or WP_002517845.1 or WP_002513638.1 or WP_002518986.1 or HMPREF9609_RS05965

72. isotetradecanoyl-CDPdiacylglycerolsn-glycerol-3-phosphate 3-phosphatidyltransferase, EC 2.7.8.5
   CDP-1,2-diisotetradecanoylglycerol (12-methyl-tridecanoyl, iso-C14) + Glycerol 3-phosphate => CMP + proton + Phosphatidylglycerophosphate (12-methyltridecanoyl, iso-C14)  (cytosol)
   Genes: HMPREF9609_RS05960 or HMPREF9609_RS06325 or HMPREF9609_RS05965 or WP_002518986.1 or WP_002513638.1 or WP_002517845.1

73. isopentadecanoyl-CDPdiacylglycerolsn-glycerol-3-phosphate 3-phosphatidyltransferase, EC 2.7.8.5
   CDP-1,2-diisopentadecanoylglycerol (13-methyl-tetradecanoyl, iso-C15) + Glycerol 3-phosphate => CMP + proton + Phosphatidylglycerophosphate (13-methyltetradecanoyl, iso-C15)  (cytosol)
   Genes: HMPREF9609_RS05965 or WP_002513638.1 or WP_002518986.1 or WP_002517845.1 or HMPREF9609_RS05960 or HMPREF9609_RS06325

74. isohexadecanoyl-CDPdiacylglycerolsn-glycerol-3-phosphate 3-phosphatidyltransferase, EC 2.7.8.5
   CDP-1,2-diisohexadecanoylglycerol (14-methyl-pentadecanoyl, iso-C16) + Glycerol 3-phosphate => CMP + proton + Phosphatidylglycerophosphate (14-methylpentadecanoyl, iso-C16)  (cytosol)
   Genes: WP_002517845.1 or WP_002518986.1 or WP_002513638.1 or HMPREF9609_RS05965 or HMPREF9609_RS06325 or HMPREF9609_RS05960

75. Phosphatidylserine syntase (n-C18:0), EC 2.7.8.8
   CDP-1,2-dioctadecanoylglycerol + L-serine => CMP + proton + phosphatidylserine (dioctadecanoyl, n-C18:0)  (cytosol)

76. Phosphatidylserine decarboxylase (n-C18:0), EC 4.1.1.65
   proton + phosphatidylserine (dioctadecanoyl, n-C18:0) => Carbon dioxide + phosphatidylethanolamine (dioctadecanoyl, n-C18:0)  (cytosol)

77. palmitoyl-1-acylglycerol-3-phosphate O-acyltransferase, EC 2.3.1.51
   1-hexadecanoyl-sn-glycerol 3-phosphate + Palmitoyl-CoA (n-C16:0CoA) => Coenzyme A + 1,2-dihexadecanoyl-sn-glycerol 3-phosphate  (cytosol)
   Genes: WP_002517791.1 or HMPREF9609_RS08810 or WP_014166978.1 or HMPREF9609_RS08455 or WP_002516470.1 or HMPREF9609_RS07600 or WP_002515236.1

78. CDP-diacylglycerol synthetase (n-C16:0), EC 2.7.7.41
   CTP + proton + 1,2-dihexadecanoyl-sn-glycerol 3-phosphate => CDP-1,2-dihexadecanoylglycerol + Diphosphate  (cytosol)
   Genes: HMPREF9609_RS00490 or WP_002516978.1

79. isotetradecanoyl-1-acylglycerol-3-phosphate O-acyltransferase, EC 2.3.1.51
   1-isotetradecanoyl-sn-glycerol 3-phosphate (12-methyl-tridecanoyl, iso-C14) + fa1coa,Iso-C14:0 CoA Isotetradecanoyl-CoA => Coenzyme A + proton + 1,2-diisotetradecanoyl-sn-glycerol 3-phosphate (12-methyl-tridecanoyl, iso-C14)  (cytosol)
   Genes: HMPREF9609_RS07600 or WP_002516470.1 or HMPREF9609_RS08455 or WP_002515236.1 or WP_002517791.1 or WP_014166978.1 or HMPREF9609_RS08810

80. isotetradecanoyl-phosphatidate cytidylyltransferase, EC 2.7.7.41
   CTP + proton + 1,2-diisotetradecanoyl-sn-glycerol 3-phosphate (12-methyl-tridecanoyl, iso-C14) => CDP-1,2-diisotetradecanoylglycerol (12-methyl-tridecanoyl, iso-C14) + Diphosphate  (cytosol)
   Genes: HMPREF9609_RS00490 or WP_002516978.1

81. isopentadecanoyl-1-acylglycerol-3-phosphate O-acyltransferase, EC 2.3.1.51
   1-isopentadecanoyl-sn-glycerol 3-phosphate (13-methyl-tetradecanoyl, iso-C15) + fa3coa,Iso-C15:0 CoA Isopentadecanoyl-CoA => Coenzyme A + proton + 1,2-diisopentadecanoyl-sn-glycerol 3-phosphate (13-methyl-tetradecanoyl, iso-C15)  (cytosol)
   Genes: HMPREF9609_RS08810 or WP_014166978.1 or WP_002517791.1 or WP_002516470.1 or HMPREF9609_RS07600 or HMPREF9609_RS08455 or WP_002515236.1

82. isopentadecanoyl-phosphatidate cytidylyltransferase, EC 2.7.7.41
   CTP + proton + 1,2-diisopentadecanoyl-sn-glycerol 3-phosphate (13-methyl-tetradecanoyl, iso-C15) => CDP-1,2-diisopentadecanoylglycerol (13-methyl-tetradecanoyl, iso-C15) + Diphosphate  (cytosol)
   Genes: HMPREF9609_RS00490 or WP_002516978.1

83. isohexadecanoyl-1-acylglycerol-3-phosphate O-acyltransferase, EC 2.3.1.51
   1-isohexadecanoyl-sn-glycerol 3-phosphate (14-methyl-pentadecanoyl, iso-C16) + fa6coa,Iso-C16:0 CoA Isohexadecanoyl-CoA => Coenzyme A + proton + 1,2-diisohexadecanoyl-sn-glycerol 3-phosphate (14-methyl-pentadecanoyl, iso-C16)  (cytosol)
   Genes: WP_014166978.1 or HMPREF9609_RS08810 or WP_002517791.1 or WP_002515236.1 or HMPREF9609_RS08455 or WP_002516470.1 or HMPREF9609_RS07600

84. isohexadecanoyl-phosphatidate cytidylyltransferase, EC 2.7.7.41
   CTP + proton + 1,2-diisohexadecanoyl-sn-glycerol 3-phosphate (14-methyl-pentadecanoyl, iso-C16) => CDP-1,2-diisohexadecanoylglycerol (14-methyl-pentadecanoyl, iso-C16) + Diphosphate  (cytosol)
   Genes: HMPREF9609_RS00490 or WP_002516978.1

85. anteisopentadecanoyl-1-acylglycerol-3-phosphate O-acyltransferase, EC 2.3.1.51
   1-anteisopentadecanoyl-sn-glycerol 3-phosphate (12-methyl-tetradecanoyl, anteiso-C15) + fa4coa,Anteiso-C15:0 CoA Anteisopentadecanoyl-CoA => Coenzyme A + proton + 1,2-dianteisopentadecanoyl-sn-glycerol 3-phosphate (12-methyl-tetradecanoyl, anteiso-C15)  (cytosol)
   Genes: HMPREF9609_RS07600 or WP_002516470.1 or HMPREF9609_RS08455 or WP_002515236.1 or WP_014166978.1 or HMPREF9609_RS08810 or WP_002517791.1

86. anteisopentadecanoyl-phosphatidate cytidylyltransferase, EC 2.7.7.41
   CTP + proton + 1,2-dianteisopentadecanoyl-sn-glycerol 3-phosphate (12-methyl-tetradecanoyl, anteiso-C15) => CDP-1,2-dianteisopentadecanoylglycerol (12-methyl-tetradecanoyl, anteiso-C15) + Diphosphate  (cytosol)
   Genes: WP_002516978.1 or HMPREF9609_RS00490

87. CDP-diacylglycerol synthetase (n-C12:0), EC 2.7.7.41
   CTP + proton + 1,2-didodecanoyl-sn-glycerol 3-phosphate => CDP-1,2-didodecanoylglycerol + Diphosphate  (cytosol)
   Genes: WP_002516978.1 or HMPREF9609_RS00490

88. 1-tetradecanoyl-sn-glycerol 3-phosphate O-acyltransferase (n-C14:0), EC 2.3.1.51
   1-tetradecanoyl-sn-glycerol 3-phosphate + Myristoyl-ACP (n-C14:0ACP) => acyl carrier protein + 1,2-ditetradecanoyl-sn-glycerol 3-phosphate  (cytosol)
   Genes: WP_014166978.1 or HMPREF9609_RS08810 or WP_002517791.1 or WP_002516470.1 or HMPREF9609_RS07600 or HMPREF9609_RS08455 or WP_002515236.1

89. 1-tetradec-7-enoyl-sn-glycerol 3-phosphate O-acyltransferase (n-C14:1), EC 2.3.1.51
   1-tetradec-7-enoyl-sn-glycerol 3-phosphate + cis-tetradec-7-enoyl-[acyl-carrier protein] (n-C14:1) => acyl carrier protein + 1,2-ditetradec-7-enoyl-sn-glycerol 3-phosphate  (cytosol)
   Genes: WP_002517791.1 or WP_014166978.1 or HMPREF9609_RS08810 or WP_002516470.1 or HMPREF9609_RS07600 or HMPREF9609_RS08455 or WP_002515236.1

90. CDP-diacylglycerol synthetase (n-C14:1), EC 2.7.7.41
   CTP + proton + 1,2-ditetradec-7-enoyl-sn-glycerol 3-phosphate => CDP-1,2-ditetradec-7-enoylglycerol + Diphosphate  (cytosol)
   Genes: WP_002516978.1 or HMPREF9609_RS00490

Subsystem: Glycerophospholipid metabolism